Organism: Escherichia coli
Category: Metabolic

Description
Phospholipids are membrane components in E. coli. The major phospholipids of E. coli are phosphatidylethanolamine, phosphatidylglycerol and cardiolipin. All phospholipids contain sn-glycerol-3-phosphate esterified with fatty acids at the sn-1 and sn-2 positions. The reaction starts from a glycerone phosphate (dihydroxyacetone phosphate) produced in glycolysis. The glycerone phosphate is transformed to a sn-glycerol 3-phosphate (glycerol 3 phosphate) by NADPH driven glycerol-3-phosphate dehydrogenase. Sn-glycerol 3-phosphate is transformed to a 1-acyl-sn-glycerol 3-phosphate(1-oleyl-2-lyso-phosphatidate , 1-palmitoylglycerol 3-phosphate , 1-stearoyl-sn-glycerol 3-phosphate). This can be achieve by a sn-glycerol-3-phosphate 1-0-acyltransferase that interacts either with a long-chain acyl-CoA or with an acyl-[acp]. The 1-acyl-sn-glycerol 3-phosphate is transformed into a 1,2-diacyl-sn-glycerol 3-phosphate through a 1-acylglycerol-3-phosphate O-acyltransferase. This compound is then converted into a CPD-diacylglycerol through a CTP (phosphatidate cytididyltransferase. CPD-diacylglycerol can be transformed either to a L-1-phosphatidylserine or a L-1-phosphatidylglycerol-phosphate through a phosphatidylserine synthase or a phosphatidylglycerophosphate synthase respectively. The L-1-phosphatidylserine transforms into L-1-phosphatidylethanolamine through a phosphatidylserine decarboxylase, o the other hand L-1-phosphatidylglycerol-phosphate gets transformed into a L-1-phosphatidyl-glycerol through a phosphatidylglycerophosphatase. These 2 products combines produce a cardiolipin and a ethanolamine. The L-1 phosphatidyl-glycerol can also interact with cardiolipin synthase resulting in a glycerol and a cardiolipin.

Proteins
Glycerol-3-phosphate dehydrogenase [NAD(P)+] (gpsA, P0A6S7); Glycerol-3-phosphate acyltransferase (plsB, P0A7A7); 1-acyl-sn-glycerol-3-phosphate acyltransferase (plsC, P26647); Phosphatidate cytidylyltransferase (cdsA, P0ABG1); CDP-diacylglycerol--serine O-phosphatidyltransferase (pssA, P23830); Phosphatidylserine decarboxylase proenzyme (psd, P0A8K1); CDP-diacylglycerol--glycerol-3-phosphate 3-phosphatidyltransferase (pgsA, P0ABF8); Phosphatidylglycerophosphatase B (pgpB, P0A924); Phosphatidylglycerophosphatase A (pgpA, P18200); Cardiolipin synthase C (clsC, P75919)

Metabolites
CDP-DG(15:1(11Z)/15:1(9Z)); Cytidine monophosphate; Cytidine triphosphate; DG(15:1(11Z)/15:1(9Z)/0:0); Dihydroxyacetone phosphate; Ethanolamine; Glycerol 3-phosphate; L-Serine; LysoPA(15:1(11Z)/0:0); NADP; NADPH; PE(15:1(11Z)/15:1(9Z)); PG(15:1(11Z)/15:1(9Z)); PGP(15:1(11Z)/15:1(9Z)); PS(15:1(11Z)/15:1(9Z))

Reactions among these elements
1. Dihydroxyacetone phosphate + Hydrogen Ion + NADPH => NADP + Glycerol 3-phosphate; catalysed by glycerol-3-phosphate dehydrogenase (aerobic) (gpsA)
2. CDP-DG(15:1(11Z)/15:1(9Z)) + Glycerol 3-phosphate => PGP(15:1(11Z)/15:1(9Z)) + Hydrogen Ion + Cytidine monophosphate; catalysed by CDP-diacylglycerol--glycerol-3-phosphate 3-phosphatidyltransferase

References
PMID 26443744

Pathway: Phospholipid Biosynthesis CL(15:1(11Z)/15:1(9Z)/15:1(11Z)/15:1(9Z)) (PW755150)